cerevisiaeMod1aAccoa (notblank/Sacaromises-B-and-C): Starch and sucrose metabolism
Organism: Saccharomyces cerevisiae S288C
3 reactions and 10 genes.
The model file names no subsystems; reactions are grouped by the subsystem or pathway that their identifiers have in BiGG, VMH, KEGG or MetaCyc, so a group may be only a fragment of its pathway.

1. Endo 1 3 beta glucan glucohydrase (13BGH)
   1 3 beta D Glucan + H2O → D-Glucose  (cytosol)
   Genes: BGL2

2. Exo 1 3 beta glucan glucohydrase (13BGHe)
   1 3 beta D Glucan + H2O → D-Glucose  (extracellular space)
   Genes: SPR1 or EXG2 or EXG1

3. Alpha glucosidase (MALT), EC 3.2.1.20
   H2O + Maltose → 2 D-Glucose  (cytosol)
   Genes: MAL32 or MAL12 or IMA4 or IMA1 or IMA3 or IMA5

Genes: BGL2, SPR1, EXG2, EXG1, MAL32, MAL12, IMA4, IMA1, IMA3, IMA5